PEPTIDOGLYCANSYN-PWY2 in an organism or community that the file does not name
Subsystem of SRR22360836_bin.2 (ParkinsonLab/Chicken_microbiome), a genome-scale metabolic model of an organism or community that the file does not name. It holds 12 reactions and 8 genes.

reaction | equation | compartment | EC | gene rule | PMID
Phosphoenolpyruvate:UDP-N-acetyl-D-glucosamine 1-carboxyvinyl-transferase | UDP-N-acetylglucosamine + Phosphoenolpyruvate → Phosphate + UDP-N-acetylglucosamine enolpyruvate | cytosol | 2.5.1.7 | k141_3305_4421_3171 | -
UDP-N-acetylmuramate:NADP+ oxidoreductase | H+ + NADH + UDP-N-acetylglucosamine enolpyruvate → NAD + UDP-MurNAc | cytosol | 1.3.1.98, 1.1.1.158 | k141_36243_1557_2486 | -
UDP-N-acetylmuramate:NADP+ oxidoreductase | H+ + NADPH + UDP-N-acetylglucosamine enolpyruvate → NADP + UDP-MurNAc | cytosol | 1.3.1.98, 1.1.1.158 | k141_36243_1557_2486 | -
D-AlanineD-Alanine ligase (ADP-forming) | ATP + 2 D-Alanine → Phosphate + H+ + ADP + Ala-Ala | cytosol | 6.3.2.4 | k141_53897_5082_4051 | -
UDP-N-acetylmuramoyl-L-alanyl-D-glutamyl-L-lysine:alanyl-D-alanine ligase (ADP-forming) | ATP + Ala-Ala + UDP-N-acetylmuramoyl-L-alanyl-D-glutamyl-L-lysine → Phosphate + H+ + ADP + UDP-N-acetylmuramoyl-L-alanyl-D-glutamyl-L-lysyl-D-alanyl-D-alanine | cytosol | 6.3.2.10 | k141_53897_6452_5172 | -
UDP-N-acetylmuramoyl-L-alanyl-D-glutamyl-meso-2,6-diaminoheptanedioate:D-alanyl-D-alanine ligase(ADP-forming) | ATP + Ala-Ala + UDP-N-acetylmuramoyl-L-alanyl-D-gamma-glutamyl-meso-2-6-diaminopimelate → Phosphate + H+ + ADP + UDP-N-acetylmuramoyl-L-alanyl-D-glutamyl-6-carboxy-L-lysyl-D-alanyl- D-alanine | cytosol | 6.3.2.10 | k141_53897_6452_5172 | -
UDP-N-acetylmuramoyl-L-alanyl-gamma-D-glutamyl-meso-2,6-diaminopimeloyl-D-alanyl-D-alanine:undecaprenyl-phosphate phospho-N-acetylmuramoyl-pentapeptide-transferase | UDP-N-acetylmuramoyl-L-alanyl-D-glutamyl-6-carboxy-L-lysyl-D-alanyl- D-alanine + Undecaprenylphosphate ⇌ UMP + Undecaprenyl-diphospho-N-acetylmuramoyl-L-alanyl-D-glutamyl-meso-2-6-diaminopimeloyl-D-alanyl-D-alanine | cytosol | 2.7.8.13 | k141_95000_2418_3377 | -
UDPMurAc(oyl-L-Ala-D-gamma-Glu-L-Lys-D-Ala-D-Ala):undecaprenyl-phosphate phospho-N-acetylmuramoyl-pentapeptide-transferase | Undecaprenylphosphate + UDPMurAc(oyl-L-Ala-D-gamma-Glu-L-Lys-D-Ala-D-Ala) ⇌ UMP + MurAc(oyl-L-Ala-D-gamma-Glu-L-Lys-D-Ala-D-Ala)-diphospho- undecaprenol | cytosol | 2.7.8.13 | k141_95000_2418_3377 | -
UDP-N-acetyl-D-glucosamine:N-acetyl-alpha-D-muramyl(oyl-L-Ala-gamma-D-Glu-L-Lys-D-Ala-D-Ala)-diphosphoundecaprenol 4-beta-N-acetylglucosaminlytransferase | UDP-N-acetylglucosamine + MurAc(oyl-L-Ala-D-gamma-Glu-L-Lys-D-Ala-D-Ala)-diphospho- undecaprenol ⇌ UDP + Undecaprenyl-diphospho-N-acetylmuramoyl-(N-acetylglucosamine)-L-alanyl-gamma-D-glutamyl-L-lysyl-D-alanyl-D-alanine | cytosol | 2.4.1.227 | k141_95000_4747_5871 | -
UDP-N-acetyl-D-glucosamine:undecaprenyl-diphospho-N-acetylmuramoyl-L-alanyl-gamma-D-glutamyl-meso-2,6-diaminopimeloyl-D-alanyl-D-alanine 4-beta-N-acetylglucosaminlytransferase | UDP-N-acetylglucosamine + Undecaprenyl-diphospho-N-acetylmuramoyl-L-alanyl-D-glutamyl-meso-2-6-diaminopimeloyl-D-alanyl-D-alanine ⇌ UDP + Undecaprenyl-diphospho-N-acetylmuramoyl--N-acetylglucosamine-L-ala-D-glu-meso-2-6-diaminopimeloyl-D-ala-D-ala | cytosol | 2.4.1.227 | k141_95000_4747_5871 | -
UDP-N-acetylmuramoyl-L-alanine:D-glutamate ligase(ADP-forming) | ATP + D-Glutamate + UDP-N-acetylmuramoyl-L-alanine → Phosphate + H+ + ADP + UDP-N-acetylmuramoyl-L-alanyl-D-glutamate | cytosol | 6.3.2.9 | k141_77474_4807_3464 | -
UDP-N-acetylmuramoyl-L-alanyl-D-glutamate:(L)-meso-2,6-diaminoheptanedioate gamma-ligase (ADP-forming) | ATP + meso-2,6-Diaminopimelate + UDP-N-acetylmuramoyl-L-alanyl-D-glutamate → Phosphate + H+ + ADP + UDP-N-acetylmuramoyl-L-alanyl-D-gamma-glutamyl-meso-2-6-diaminopimelate | cytosol | 6.3.2.13 | k141_95000_880_2346 | -

Genes: k141_3305_4421_3171, k141_53897_5082_4051, k141_77474_4807_3464, k141_95000_880_2346, k141_36243_1557_2486, k141_53897_6452_5172, k141_95000_4747_5871, k141_95000_2418_3377